Latilactobacillus_curvatus_ELA204100_testmultiplegenomes (TheMEMOLab/SalmonMicrobialGenomeAtlas_SMGA): Fatty acid synthesis
Organism: Latilactobacillus curvatus
6 reactions and 1 gene.

reaction | equation | compartment | EC | gene rule | PMID
AACPS1: acyl-[acyl-carrier-protein] synthetase (n-C14:0) | acyl carrier protein + ATP + tetradecanoate (n-C14:0) → AMP + Myristoyl-ACP (n-C14:0ACP) + Diphosphate | cytosol | 6.2.1.20 | - | -
AACPS2: acyl-[acyl-carrier-protein] synthetase  (n-C14:1) | acyl carrier protein + ATP + tetradecenoate (n-C14:1) → AMP + Diphosphate + cis-tetradec-7-enoyl-[acyl-carrier protein] (n-C14:1) | cytosol | 6.2.1.20 | Latilactobacillus_curvatus_ELA204100__testmultiplegenomes.RAST.CDS.878 | -
AACPS4: acyl-[acyl-carrier-protein] synthetase  (n-C16:1) | acyl carrier protein + ATP + Hexadecenoate (n-C16:1) → AMP + cis-hexadec-9-enoyl-[acyl-carrier protein] (n-C16:1) + Diphosphate | cytosol | - | Latilactobacillus_curvatus_ELA204100__testmultiplegenomes.RAST.CDS.878 | -
AACPS7: acyl-[acyl-carrier-protein] synthetase  (n-C12:0) | acyl carrier protein + ATP + laurate → AMP + Dodecanoyl-ACP (n-C12:0ACP) + Diphosphate | cytosol | 6.2.1. | Latilactobacillus_curvatus_ELA204100__testmultiplegenomes.RAST.CDS.878 | -
KAS16: 3-hydroxy-myristoyl-ACP synthesis | Dodecanoyl-ACP (n-C12:0ACP) + 2 H+ + Malonyl-[acyl-carrier protein] + NADPH → (R)-3-Hydroxytetradecanoyl-[acyl-carrier protein] + acyl carrier protein + CO2 + NADP+ | cytosol | - | - | -
AACPS8: acyl-[acyl-carrier-protein] synthetase  (n-C10:0) | acyl carrier protein + ATP + Decanoate (n-C10:0) → AMP + Decanoyl-ACP (n-C10:0ACP) + Diphosphate | cytosol | 6.2.1.20 | Latilactobacillus_curvatus_ELA204100__testmultiplegenomes.RAST.CDS.878 | -